Path2Models BMID000000142177: Sulfur metabolism
Organism: Listeria monocytogenes SLCC2378
2 reactions and 2 genes.
The model assigns no subsystems; reactions are grouped by the KEGG pathway of their KEGG reaction, so a group may be only a fragment of its pathway. Arrows are two-way because the pipeline did not curate directions.

- acetate + L-cysteine zwitterion <-> O-acetyl-L-serine zwitterion + hydrogen sulfide in the intracellular. O3-acetyl-L-serine:hydrogen-sulfide 2-amino-2-carboxyethyltransferase (EC 2.5.1.47, 2.5.1.49, 2.5.1.65, 4.2.99.8), encoded by LMOSLCC2378_0235.
- CoA + O-acetyl-L-serine zwitterion <-> acetyl-CoA(4-) + L-serine in the intracellular. acetyl-CoA:L-serine O-acetyltransferase (EC 2.3.1.30), encoded by LMOSLCC2378_0251.

Genes: LMOSLCC2378_0235, LMOSLCC2378_0251